Limonene and pinene degradation - Mycobacterium tuberculosis CDC1551
KEGG pathway mtc00903
Organism: Mycobacterium tuberculosis CDC1551 (Prokaryotes > Bacteria > Actinomycetota > Mycobacterium)
Genes are placed on KEGG's reference pathway by orthology. The organism may not use every step.
Class: Metabolism > Metabolism of terpenoids and polyketides

Reactions
Perillyl aldehyde => Perillic acid. Perillyl aldehyde + H2O + NAD+ <=> Perillic acid + NADH + H+ (R06366, EC 1.2.1.3). Catalysed by aldehyde dehydrogenase (NAD+): MT0155, MT0233, MT0792.
(R)-Limonene => Limonene-1,2-epoxide. (R)-Limonene + NADH + Oxygen + H+ <=> Limonene-1,2-epoxide + NAD+ + H2O (R06398, EC 1.14.13.107). Catalysed by limonene 1,2-monooxygenase: MT3720.
(S)-Limonene => (4S)-Limonene-1,2-epoxide. (S)-Limonene + NADH + H+ + Oxygen <=> (4S)-Limonene-1,2-epoxide + NAD+ + H2O (R09385, EC 1.14.13.107). Catalysed by limonene 1,2-monooxygenase: MT3720.
(S)-Limonene => (4S)-Limonene-1,2-epoxide. (S)-Limonene + NADPH + Oxygen + H+ <=> (4S)-Limonene-1,2-epoxide + NADP+ + H2O (R09389, EC 1.14.13.107). Catalysed by limonene 1,2-monooxygenase: MT3720.
(R)-Limonene => Limonene-1,2-epoxide. (R)-Limonene + NADPH + Oxygen + H+ <=> Limonene-1,2-epoxide + NADP+ + H2O (R09393, EC 1.14.13.107). Catalysed by limonene 1,2-monooxygenase: MT3720.
